Glycine, serine and threonine metabolism in an organism or community that the file does not name
Subsystem of SRR9274695.asm1 (Gibbons-Lab/2021_microbiome_course_data), a genome-scale metabolic model of an organism or community that the file does not name. It holds 6 reactions and 9 genes.
The model file names no subsystems; reactions are grouped by the subsystem or pathway that their identifiers have in BiGG, VMH, KEGG or MetaCyc, so a group may be only a fragment of its pathway.

reaction | equation | compartment | EC | gene rule | PMID
CHOLD3 | Choline + NADP+ → Betaine aldehyde + H+ + NADPH | cytosol | - | k141_45_57 | -
GCCa: Glycine-cleavage complex | Glycine + H+ + Lipoylprotein S2X → S Aminomethyldihydrolipoylprotein CH6NS2X + CO2 | cytosol | 1.4.4.2 | k141_284_61 or (k141_284_61 and k141_286_3) or (k141_165_53 and k141_204_22 and k141_284_61) | -
OBDHc: 2-Oxobutanoate dehydrogenase, cytosolic | 2-Oxobutanoate + CoA + NAD+ → CO2 + NADH + Propanoyl-CoA | cytosol | - | (k141_165_53 and k141_381_12) or (k141_337_13 and k141_381_12) | -
SERDA | L-Serine → 2-aminoprop-2-enoate + H2O + H+ | cytosol | - | k141_55_5 | -
APDH | 2-aminoprop-2-enoate + H2O + H+ → Ammonium + Pyruvate | cytosol | - | - | -
SERR: Serine racemase | L-Serine ⇌ D-Serine | cytosol | 5.1.1.10, 5.1.1.18 | k141_42_24 | -